eco_can_v2 (matthewmoore1/Limonene-Project): Citric Acid Cycle
Organism: Escherichia coli str. K-12 substr. MG1655
14 reactions and 22 genes.
The model file names no subsystems; reactions are grouped by the subsystem or pathway that their identifiers have in BiGG, VMH, KEGG or MetaCyc, so a group may be only a fragment of its pathway.

1. fumarate reductase (FRD3), EC 1.3.99.1
   2-Demethylmenaquinol 8 + Fumarate -> 2-Demethylmenaquinone 8 + Succinate  (cytoplasm)
   Genes: frdD [b4151] and frdC [b4152] and frdB [b4153] and frdA [b4154]

2. succinyl-CoA synthetase (ADP-forming) (SUCOAS), EC 6.2.1.5
   ATP + CoA + Succinate <-> ADP + Phosphate + Succinyl-CoA  (cytoplasm)
   Genes: sucC [b0728] and sucD [b0729]

3. fumarase (FUM), EC 4.2.1.2
   Fumarate + H2O <-> L-Malate  (cytoplasm)
   Genes: fumA [b1612] or fumB [b4122] or fumC [b1611]

4. malate dehydrogenase (MDH), EC 1.1.1.299, 1.1.1.37
   L-Malate + NAD+ <-> H+ + NADH + Oxaloacetate  (cytoplasm)
   Genes: mdh [b3236]

5. citrate synthase (CS), EC 2.3.3.1, 2.3.3.16, 2.3.3.3
   Acetyl-CoA + H2O + Oxaloacetate -> Citrate + CoA + H+  (cytoplasm)
   Genes: gltA [b0720]

6. aconitase (half-reaction A, Citrate hydro-lyase) (ACONTa), EC 4.2.1.3
   Citrate <-> cis-Aconitate + H2O  (cytoplasm)
   Genes: acnB [b0118] or acnA [b1276]

7. aconitase (half-reaction B, Isocitrate hydro-lyase) (ACONTb), EC 4.2.1.3
   cis-Aconitate + H2O <-> Isocitrate  (cytoplasm)
   Genes: acnB [b0118] or acnA [b1276]

8. isocitrate dehydrogenase (NADP) (ICDHyr), EC 1.1.1.42
   Isocitrate + NADP+ <-> 2-Oxoglutarate + CO2 + NADPH  (cytoplasm)
   Genes: icd [b1136]

9. 2-Oxogluterate dehydrogenase (AKGDH), EC 1.2.1.52, 1.2.4.2, 1.8.1.4
   2-Oxoglutarate + CoA + NAD+ -> CO2 + NADH + Succinyl-CoA  (cytoplasm)
   Genes: lpd [b0116] and sucA [b0726] and sucB [b0727]

10. Citrate lyase (CITL), EC 4.1.3.6
   Citrate -> Acetate + Oxaloacetate  (cytoplasm)
   Genes: (citF [b0615] and citE [b0616] and citD [b0617]) and citX [b0614]

11. malate oxidase (MOX), EC 1.1.5.4
   L-Malate + O2 <-> Hydrogen peroxide + Oxaloacetate  (cytoplasm)

12. Malate dehydrogenase (ubiquinone 8 as acceptor) (MDH2)
   L-Malate + Ubiquinone-8 -> Oxaloacetate + Ubiquinol-8  (cytoplasm)
   Genes: mqo [b2210]

13. Malate dehydrogenase (menaquinone 8 as acceptor) (MDH3)
   L-Malate + Menaquinone 8 -> Menaquinol 8 + Oxaloacetate  (cytoplasm)
   Genes: mqo [b2210]

14. fumarate reductase (FRD2)
   Fumarate + Menaquinol 8 -> Menaquinone 8 + Succinate  (cytoplasm)
   Genes: frdD [b4151] and frdC [b4152] and frdB [b4153] and frdA [b4154]

Genes: acnB, acnA, lpd, sucA, sucB, citF, citE, citD, citX, gltA, frdD, frdC, frdB, frdA, fumA, fumB, fumC, icd, mdh, mqo, sucC, sucD